One subsystem of NP_bin_42_pep (JianfengLiu1/Biohydrogen_GEMs_iMeta), a genome-scale metabolic model of an organism or community that the file does not name: 4 reactions and 6 genes.
The model file names no subsystems; reactions are grouped by the subsystem or pathway that their identifiers have in BiGG, VMH, KEGG or MetaCyc, so a group may be only a fragment of its pathway.

1. 1,3-propanediol dehydrogenase, EC 1.1.1.202
   3-Hydroxypropanal + H+ + NADH ⇌ 1,3-Propanediol + NAD+  (cytosol)
   Genes: NP_bin_42_GM000747

2. Inositol 2-dehydrogenase, EC 1.1.1.18
   Myo-Inositol + NAD+ → 2-Inosose + H+ + NADH  (cytosol)
   Genes: NP_bin_42_GM000482

3. 3-oxoacid CoA-transferase (Succinyl-CoA: acetoacetate), EC 2.8.3.5
   Acetoacetate + Succinyl-CoA ⇌ Acetoacetyl-CoA + Succinate  (cytosol)
   Genes: NP_bin_42_GM000069 or NP_bin_42_GM000070

4. Pyruvate,phosphate dikinase., EC 2.7.9.1
   ATP + Phosphate + Pyruvate → AMP + H+ + Phosphoenolpyruvate + Diphosphate  (cytosol)
   Genes: NP_bin_42_GM000009 or NP_bin_42_GM002306

Genes: NP_bin_42_GM000747, NP_bin_42_GM000482, NP_bin_42_GM000069, NP_bin_42_GM000070, NP_bin_42_GM000009, NP_bin_42_GM002306

Subsystem: Central Metabolism